Cardiolipin Biosynthesis CL(18:2(9Z,12Z)/16:1(9Z)/22:5(7Z,10Z,13Z,16Z,19Z)/22:5(4Z,7Z,10Z,13Z,16Z)) (SMP0079505, PW080521)

Organism: Bos taurus
Category: Metabolic
Propagated by homology from PW030184

Steps
1. NADH + Dihydroxyacetone phosphate + Hydrogen Ion => NAD + Glycerol 3-phosphate; enzyme: Glycerol-3-phosphate dehydrogenase [NAD(+)], cytoplasmic (GPD1)
2. Linoleoyl-CoA + Glycerol 3-phosphate => Coenzyme A + LPA(18:2(9Z,12Z)/0:0); enzyme: Dihydroxyacetone phosphate acyltransferase (GNPAT)
3. LPA(18:2(9Z,12Z)/0:0) + Palmitoleyl-CoA => Coenzyme A + PA(18:2(9Z,12Z)/16:1(9Z)); enzyme: 1-acyl-sn-glycerol-3-phosphate acyltransferase delta (AGPAT4)
4. Transport: PA(18:2(9Z,12Z)/16:1(9Z)) [Mitochondrial Outer Membrane] => PA(18:2(9Z,12Z)/16:1(9Z)) [Mitochondrial Inner Membrane]
5. Cytidine triphosphate + PA(18:2(9Z,12Z)/16:1(9Z)) => CDP-DG(18:2(9Z,12Z)/16:1(9Z)) + Pyrophosphate; enzyme: Phosphatidate cytidylyltransferase 2 (CDS2); EC 2.7.7.41
6. CDP-DG(18:2(9Z,12Z)/16:1(9Z)) + Glycerol 3-phosphate => Cytidine monophosphate + PGP(18:2(9Z,12Z)/16:1(9Z)); enzyme: CDP-diacylglycerol--glycerol-3-phosphate 3-phosphatidyltransferase, mitochondrial (PGS1); EC 2.7.8.5
7. Water + PGP(18:2(9Z,12Z)/16:1(9Z)) => PG(18:2(9Z,12Z)/16:1(9Z)) + Phosphate; enzyme: Protein tyrosine phosphatase, mitochondrial 1 (PTPMT1)
8. PG(18:2(9Z,12Z)/16:1(9Z)) + CDP-DG(22:5(7Z,10Z,13Z,16Z,19Z)/22:5(4Z,7Z,10Z,13Z,16Z)) => CL(18:2(9Z,12Z)/16:1(9Z)/22:5(7Z,10Z,13Z,16Z,19Z)/22:5(4Z,7Z,10Z,13Z,16Z)) + Cytidine monophosphate; enzyme: CRLS1 protein (CRLS1)

Linked pathways
Glycolysis via Dihydroxyacetone phosphate

Proteins
Glycerol-3-phosphate dehydrogenase [NAD(+)], cytoplasmic (GPD1, Q5EA88); Phosphatidate cytidylyltransferase 2 (CDS2, A0JNC1); Dihydroxyacetone phosphate acyltransferase (GNPAT, A4IF87); CDP-diacylglycerol--glycerol-3-phosphate 3-phosphatidyltransferase, mitochondrial (PGS1, Q2KJ28); CRLS1 protein (CRLS1, A5PJS7); Protein tyrosine phosphatase, mitochondrial 1 (PTPMT1, Q2NKZ7); 1-acyl-sn-glycerol-3-phosphate acyltransferase delta (AGPAT4, Q5E9R2)

Metabolites
CDP-DG(18:2(9Z,12Z)/16:1(9Z)); CDP-DG(22:5(7Z,10Z,13Z,16Z,19Z)/22:5(4Z,7Z,10Z,13Z,16Z)); CL(18:2(9Z,12Z)/16:1(9Z)/22:5(7Z,10Z,13Z,16Z,19Z)/22:5(4Z,7Z,10Z,13Z,16Z)); Coenzyme A; Cytidine monophosphate; Cytidine triphosphate; Dihydroxyacetone phosphate; Glycerol 3-phosphate; Hydrogen Ion; LPA(18:2(9Z,12Z)/0:0); Linoleoyl-CoA; NAD; NADH; PA(18:2(9Z,12Z)/16:1(9Z)); PG(18:2(9Z,12Z)/16:1(9Z)); PGP(18:2(9Z,12Z)/16:1(9Z)); Palmitoleyl-CoA; Phosphate; Pyrophosphate; Water

Description
Cardiolipin (CL) is an important component of the inner mitochondrial membrane where it constitutes about 20% of the total lipid composition. It is essential for the optimal function of numerous enzymes that are involved in mitochondrial energy metabolism. (Wikipedia) Cardiolipin biosynthesis occurs mainly in the mitochondria, but there also exists an alternative synthesis route for CDP-diacylglycerol that takes place in the endoplasmic reticulum. This second route may supplement this pathway. All membrane-localized enzymes are coloured dark green in the image. First, dihydroxyacetone phosphate (or glycerone phosphate) from glycolysis is used by the cytosolic enzyme glycerol-3-phosphate dehydrogenase [NAD(+)] to synthesize sn-glycerol 3-phosphate. Second, the mitochondrial outer membrane enzyme glycerol-3-phosphate acyltransferase esterifies an acyl-group to the sn-1 position of sn-glycerol 3-phosphate to form 1-acyl-sn-glycerol 3-phosphate (lysophosphatidic acid or LPA). Third, the enzyme 1-acyl-sn-glycerol-3-phosphate acyltransferase converts LPA into phosphatidic acid (PA or 1,2-diacyl-sn-glycerol 3-phosphate) by esterifying an acyl-group to the sn-2 position of the glycerol backbone. PA is then transferred to the inner mitochondrial membrane to continue cardiolipin synthesis. Fourth, magnesium-dependent phosphatidate cytidylyltransferase catalyzes the conversion of PA into CDP-diacylglycerol. Fifth, CDP-diacylglycerol--glycerol-3-phosphate 3-phosphatidyltransferase synthesizes phosphatidylglycerophosphate (PGP). Sixth, phosphatidylglycerophosphatase and protein-tyrosine phosphatase dephosphorylates PGP to form phosphatidylglycerol (PG). Last, cardiolipin synthase catalyzes the synthesis of cardiolipin by transferring a phosphatidyl group from a second CDP-diacylglycerol to PG. It requires a divalent metal cation cofactor.

References
PMID 22409430